Degradation of aromatic compounds - Aeromonas hydrophila MX16A
KEGG pathway aaj01220
Organism: Aeromonas hydrophila MX16A (Prokaryotes > Bacteria > other Gammaproteobacteria > Aeromonas)
The steps and any description are KEGG's general ones. This genome's genes are matched to them by orthology.
Class: Pathway map

Reactions:
* Acetaldehyde => Acetyl-CoA. Acetaldehyde + CoA + NAD+ <=> Acetyl-CoA + NADH + H+ (R00228, EC 1.2.1.10). Catalysed by acetaldehyde dehydrogenase / alcohol dehydrogenase: BOQ57_13400.
* 2-Oxo-2,3-dihydrofuran-5-acetate => 3-Oxoadipate. 2-Oxo-2,3-dihydrofuran-5-acetate + H2O <=> 3-Oxoadipate (R02991, EC 3.1.1.24). Catalysed by 3-oxoadipate enol-lactonase: BOQ57_07745.
* Phenol => 4-Hydroxybenzoate. 4-Hydroxybenzoate <=> Phenol + CO2 (R01238, EC 4.1.1.61). Catalysed by flavin prenyltransferase: BOQ57_18530.
* 1-Hydroxymethylnaphthalene => 1-Naphthaldehyde. 1-Hydroxymethylnaphthalene + NAD+ <=> 1-Naphthaldehyde + NADH + H+ (R06917, EC 1.1.1.1). Catalysed by S-(hydroxymethyl)glutathione dehydrogenase / alcohol dehydrogenase: BOQ57_00940; acetaldehyde dehydrogenase / alcohol dehydrogenase: BOQ57_13400; alcohol dehydrogenase: BOQ57_07065.
* (2-Naphthyl)methanol => 2-Naphthaldehyde. (2-Naphthyl)methanol + NAD+ <=> 2-Naphthaldehyde + NADH + H+ (R06927, EC 1.1.1.1). Catalysed by S-(hydroxymethyl)glutathione dehydrogenase / alcohol dehydrogenase: BOQ57_00940; acetaldehyde dehydrogenase / alcohol dehydrogenase: BOQ57_13400; alcohol dehydrogenase: BOQ57_07065.
